Cardiolipin Biosynthesis CL(a-13:0/a-17:0/i-13:0/a-15:0) (SMP0044415, PW045319)

Organism: Homo sapiens
Category: Disease

Reactions:
1. NADH + Dihydroxyacetone phosphate + Hydrogen Ion => NAD + Glycerol 3-phosphate; enzyme: Glycerol-3-phosphate dehydrogenase [NAD(+)], cytoplasmic (GPD1)
2. Anteisotridecanoyl-CoA + Glycerol 3-phosphate => Coenzyme A + LPA(a-13:0/0:0); enzyme: Glycerol-3-phosphate acyltransferase 1, mitochondrial (GPAM)
3. Anteisoheptadecanoyl-CoA + LPA(a-13:0/0:0) => Coenzyme A + PA(a-13:0/a-17:0); enzyme: 1-acyl-sn-glycerol-3-phosphate acyltransferase epsilon (AGPAT5)
4. Cytidine triphosphate + PA(a-13:0/a-17:0) => CDP-DG(a-13:0/a-17:0) + Pyrophosphate; enzyme: Phosphatidate cytidylyltransferase 2 (CDS2); EC 2.7.7.41
5. CDP-DG(a-13:0/a-17:0) + Glycerol 3-phosphate => Cytidine monophosphate + PGP(a-13:0/a-17:0); enzyme: CDP-diacylglycerol--glycerol-3-phosphate 3-phosphatidyltransferase, mitochondrial (PGS1); EC 2.7.8.5
6. Water + PGP(a-13:0/a-17:0) => PG(a-13:0/a-17:0) + Phosphate; enzyme: Phosphatidylglycerophosphatase and protein-tyrosine phosphatase 1 (PTPMT1)
7. PG(a-13:0/a-17:0) + CDP-DG(i-13:0/a-15:0) => Cytidine monophosphate + CL(a-13:0/a-17:0/i-13:0/a-15:0); enzyme: Cardiolipin synthase (CRLS1)

Linked pathways:
Glycolysis via Dihydroxyacetone phosphate

Proteins:
Phosphatidate cytidylyltransferase 2 (CDS2, O95674); Cardiolipin synthase (CRLS1, Q9UJA2); CDP-diacylglycerol--glycerol-3-phosphate 3-phosphatidyltransferase, mitochondrial (PGS1, Q32NB8); Glycerol-3-phosphate acyltransferase 1, mitochondrial (GPAM, Q9HCL2); Glycerol-3-phosphate dehydrogenase [NAD(+)], cytoplasmic (GPD1, P21695); Phosphatidylglycerophosphatase and protein-tyrosine phosphatase 1 (PTPMT1, Q8WUK0); 1-acyl-sn-glycerol-3-phosphate acyltransferase epsilon (AGPAT5, Q9NUQ2)

Metabolites:
Anteisoheptadecanoyl-CoA; Anteisotridecanoyl-CoA; CDP-DG(a-13:0/a-17:0); CDP-DG(i-13:0/a-15:0); CL(a-13:0/a-17:0/i-13:0/a-15:0); Coenzyme A; Cytidine monophosphate; Cytidine triphosphate; Dihydroxyacetone phosphate; Glycerol 3-phosphate; Hydrogen Ion; LPA(a-13:0/0:0); NAD; NADH; PA(a-13:0/a-17:0); PG(a-13:0/a-17:0); PGP(a-13:0/a-17:0); Phosphate; Pyrophosphate; Water

Summary:
Cardiolipin (CL) is an important component of the inner mitochondrial membrane where it constitutes about 20% of the total lipid composition. It is essential for the optimal function of numerous enzymes that are involved in mitochondrial energy metabolism. (Wikipedia) Cardiolipin biosynthesis occurs mainly in the mitochondria, but there also exists an alternative synthesis route for CDP-diacylglycerol that takes place in the endoplasmic reticulum. This second route may supplement this pathway. All membrane-localized enzymes are coloured dark green in the image. First, dihydroxyacetone phosphate (or glycerone phosphate) from glycolysis is used by the cytosolic enzyme glycerol-3-phosphate dehydrogenase [NAD(+)] to synthesize sn-glycerol 3-phosphate. Second, the mitochondrial outer membrane enzyme glycerol-3-phosphate acyltransferase esterifies an acyl-group to the sn-1 position of sn-glycerol 3-phosphate to form 1-acyl-sn-glycerol 3-phosphate (lysophosphatidic acid or LPA). Third, the enzyme 1-acyl-sn-glycerol-3-phosphate acyltransferase converts LPA into phosphatidic acid (PA or 1,2-diacyl-sn-glycerol 3-phosphate) by esterifying an acyl-group to the sn-2 position of the glycerol backbone. PA is then transferred to the inner mitochondrial membrane to continue cardiolipin synthesis. Fourth, magnesium-dependent phosphatidate cytidylyltransferase catalyzes the conversion of PA into CDP-diacylglycerol. Fifth, CDP-diacylglycerol--glycerol-3-phosphate 3-phosphatidyltransferase synthesizes phosphatidylglycerophosphate (PGP). Sixth, phosphatidylglycerophosphatase and protein-tyrosine phosphatase dephosphorylates PGP to form phosphatidylglycerol (PG). Last, cardiolipin synthase catalyzes the synthesis of cardiolipin by transferring a phosphatidyl group from a second CDP-diacylglycerol to PG. It requires a divalent metal cation cofactor. Newly synthesized cardiolipins undergo remodeling, a process carried out by the enzyme tafazzin. A mutated tafazzin gene disrupts this post-synthetic remodeling and causes Barth syndrome (BTHS), an X-linked human disease (PMID: 16973164). BTHS patients seem to lack acyl specificity and consequently, many potential cardiolipin species can exist (PMID: 16226238).

References:
PMID 16678169, PMID 21173190, PMID 22409430, PMID 18238778, PMID 16460752, PMID 24549054, PMID 7772607, PMID 14702039, PMID 17974005